One subsystem of 821.0 (lanl/friendlyNets), a genome-scale metabolic model of Phocaeicola vulgatus: 4 reactions and 3 genes.
The model file names no subsystems; reactions are grouped by the subsystem or pathway that their identifiers have in BiGG, VMH, KEGG or MetaCyc, so a group may be only a fragment of its pathway.

- 1-4-Dihydroxy-2-naphthoate + Farnesylfarnesylgeraniol -> 2-Demethylmenaquinol 8 + CO2 + PPi in the cytosol. 1,4-dihydroxy-2-naphthoate octaprenyltransferase (EC 2.5.1.74), encoded by QQY38480.1.
- S-Adenosyl-L-methionine + 2-Demethylmenaquinol 8 <-> S-Adenosyl-homocysteine + H+ + Menaquinol 8 in the cytosol. S-adenosylmethione:2-demthylmenaquinole methyltransferase (menaquinone 8) (EC 2.1.1.163), encoded by QQY37656.1.
- H2O + GTP -> Formate + H+ + 7,8-Dihydroneopterin 3'-triphosphate in the cytosol. GTP 7,8-8,9-dihydrolase (EC 3.5.4.16), encoded by QQY39531.1.
- S-Adenosyl-L-methionine + 2-Octaprenyl-3-methyl-5-hydroxy-6-methoxy-1,4-benzoquinone -> S-Adenosyl-homocysteine + H+ + Ubiquinol-8 in the cytosol. 5-demethylubiquinone-8 methyltransferase (EC 2.1.1.64), no gene assigned.

Genes: QQY38480.1, QQY39531.1, QQY37656.1

Subsystem: superpathway of chorismate metabolism